One subsystem of trp_ana (SBRG/MetPath), a genome-scale metabolic model of Escherichia coli str. K-12 substr. MG1655: 246 reactions and 24 genes (part 2 of 2).

124. 2-acyl-glycerophospho-ethanolamine acyltransferase (n-C18:1)
   2-Acyl-sn-glycero-3-phosphoethanolamine (n-C18:1) + ATP + Octadecenoate (n-C18:1) => AMP + Phosphatidylethanolamine (dioctadec-11-enoyl, n-C18:1) + Diphosphate  (cytosol)
   Genes: aas [b2836]

125. 2-acyl-glycerophospho-glycerol acyltransferase (n-C18:1)
   2-Acyl-sn-glycero-3-phosphoglycerol (n-C18:1) + ATP + Octadecenoate (n-C18:1) => AMP + Phosphatidylglycerol (dioctadec-11-enoyl, n-C18:1) + Diphosphate  (cytosol)
   Genes: aas [b2836]

126. Aldose reductase (acetol)
   Acetol + H+ + NADH => (R)-Propane-1,2-diol + NAD+  (cytosol)
   Genes: gldA [b3945]

127. Glycerophosphodiester phosphodiesterase (Glycerophosphocholine), EC 3.1.4.2, 3.1.4.46
   Sn-Glycero-3-phosphocholine + H2O => Choline + Glycerol 3-phosphate + H+  (cytosol)
   Genes: ugpQ [b3449]

128. Glycerophosphodiester phosphodiesterase (Glycerophosphocholine), EC 3.1.4.2, 3.1.4.46
   Sn-Glycero-3-phosphocholine + H2O => Choline + Glycerol 3-phosphate + H+  (periplasm)
   Genes: glpQ [b2239]

129. Glycerophosphodiester phosphodiesterase (Glycerophosphoserine), EC 3.1.4.46
   Glycerophosphoserine + H2O => Glycerol 3-phosphate + H+ + L-Serine  (cytosol)
   Genes: ugpQ [b3449]

130. Glycerophosphodiester phosphodiesterase (Glycerophosphoserine), EC 3.1.4.46
   Glycerophosphoserine + H2O => Glycerol 3-phosphate + H+ + L-Serine  (periplasm)
   Genes: glpQ [b2239]

131. Glycerophosphodiester phosphodiesterase (Glycerophosphoinositol), EC 3.1.4.44
   Sn-Glycero-3-phospho-1-inositol + H2O => Glycerol 3-phosphate + H+ + Myo-Inositol  (cytosol)
   Genes: ugpQ [b3449]

132. Glycerophosphodiester phosphodiesterase (Glycerophosphoinositol), EC 3.1.4.44
   Sn-Glycero-3-phospho-1-inositol + H2O => Glycerol 3-phosphate + H+ + Myo-Inositol  (periplasm)
   Genes: glpQ [b2239]

133. Lysophospholipase L2 (2-acylglycerophosphotidate, n-C12:0), EC 3.1.1.5
   2-dodecanoyl-sn-glycerol 3-phosphate + H2O => Dodecanoate (n-C12:0) + Glycerol 3-phosphate + 2 H+  (cytosol)
   Genes: pldB [b3825]

134. Lysophospholipase L2 (2-acylglycerophosphotidate, n-C14:0), EC 3.1.1.5
   2-tetradecanoyl-sn-glycerol 3-phosphate + H2O => Glycerol 3-phosphate + 2 H+ + Tetradecanoate (n-C14:0)  (cytosol)
   Genes: pldB [b3825]

135. Lysophospholipase L2 (2-acylglycerophosphotidate, n-C14:1), EC 3.1.1.5
   2-tetradec-7-enoyl-sn-glycerol 3-phosphate + H2O => Glycerol 3-phosphate + 2 H+ + Tetradecenoate (n-C14:1)  (cytosol)
   Genes: pldB [b3825]

136. Lysophospholipase L2 (2-acylglycerophosphotidate, n-C16:0), EC 3.1.1.5
   2-hexadecanoyl-sn-glycerol 3-phosphate + H2O => Glycerol 3-phosphate + 2 H+ + Hexadecanoate (n-C16:0)  (cytosol)
   Genes: pldB [b3825]

137. Lysophospholipase L2 (2-acylglycerophosphotidate, n-C16:1)
   2-hexadec-9-enoyl-sn-glycerol 3-phosphate + H2O => Glycerol 3-phosphate + 2 H+ + Hexadecenoate (n-C16:1)  (cytosol)
   Genes: pldB [b3825]

138. Lysophospholipase L2 (2-acylglycerophosphotidate, n-C18:0), EC 3.1.1.5
   2-octadecanoyl-sn-glycerol 3-phosphate + H2O => Glycerol 3-phosphate + 2 H+ + Octadecanoate (n-C18:0)  (cytosol)
   Genes: pldB [b3825]

139. Lysophospholipase L2 (2-acylglycerophosphotidate, n-C18:1)
   2-octadec-11-enoyl-sn-glycerol 3-phosphate + H2O => Glycerol 3-phosphate + 2 H+ + Octadecenoate (n-C18:1)  (cytosol)
   Genes: pldB [b3825]

140. Lysophospholipase L2 (2-acylglycerophosphoethanolamine, n-C12:0)
   2-Acyl-sn-glycero-3-phosphoethanolamine (n-C12:0) + H2O => Dodecanoate (n-C12:0) + Sn-Glycero-3-phosphoethanolamine + H+  (cytosol)
   Genes: pldB [b3825]

141. Lysophospholipase L2 (2-acylglycerophosphoethanolamine, n-C14:0)
   2-Acyl-sn-glycero-3-phosphoethanolamine (n-C14:0) + H2O => Sn-Glycero-3-phosphoethanolamine + H+ + Tetradecanoate (n-C14:0)  (cytosol)
   Genes: pldB [b3825]

142. Lysophospholipase L2 (2-acylglycerophosphoethanolamine, n-C14:1)
   2-Acyl-sn-glycero-3-phosphoethanolamine (n-C14:1) + H2O => Sn-Glycero-3-phosphoethanolamine + H+ + Tetradecenoate (n-C14:1)  (cytosol)
   Genes: pldB [b3825]

143. Lysophospholipase L2 (2-acylglycerophosphoethanolamine, n-C16:0), EC 3.1.1.5
   2-Acyl-sn-glycero-3-phosphoethanolamine (n-C16:0) + H2O => Sn-Glycero-3-phosphoethanolamine + H+ + Hexadecanoate (n-C16:0)  (cytosol)
   Genes: pldB [b3825]

144. Lysophospholipase L2 (2-acylglycerophosphoethanolamine, n-C16:1)
   2-Acyl-sn-glycero-3-phosphoethanolamine (n-C16:1) + H2O => Sn-Glycero-3-phosphoethanolamine + H+ + Hexadecenoate (n-C16:1)  (cytosol)
   Genes: pldB [b3825]

145. Lysophospholipase L2 (2-acylglycerophosphoethanolamine, n-C18:0), EC 3.1.1.5
   2-Acyl-sn-glycero-3-phosphoethanolamine (n-C18:0) + H2O => Sn-Glycero-3-phosphoethanolamine + H+ + Octadecanoate (n-C18:0)  (cytosol)
   Genes: pldB [b3825]

146. Lysophospholipase L2 (2-acylglycerophosphoethanolamine, n-C18:1)
   2-Acyl-sn-glycero-3-phosphoethanolamine (n-C18:1) + H2O => Sn-Glycero-3-phosphoethanolamine + H+ + Octadecenoate (n-C18:1)  (cytosol)
   Genes: pldB [b3825]

147. Lysophospholipase L2 (2-acylglycerophosphoglycerol, n-C12:0)
   2-Acyl-sn-glycero-3-phosphoglycerol (n-C12:0) + H2O => Dodecanoate (n-C12:0) + Glycerophosphoglycerol + H+  (cytosol)
   Genes: pldB [b3825]

148. Lysophospholipase L2 (2-acylglycerophosphoglycerol, n-C14:0)
   2-Acyl-sn-glycero-3-phosphoglycerol (n-C14:0) + H2O => Glycerophosphoglycerol + H+ + Tetradecanoate (n-C14:0)  (cytosol)
   Genes: pldB [b3825]

149. Lysophospholipase L2 (2-acylglycerophosphoglycerol, n-C14:1)
   2-Acyl-sn-glycero-3-phosphoglycerol (n-C14:1) + H2O => Glycerophosphoglycerol + H+ + Tetradecenoate (n-C14:1)  (cytosol)
   Genes: pldB [b3825]

150. Lysophospholipase L2 (2-acylglycerophosphoglycerol, n-C16:0)
   2-Acyl-sn-glycero-3-phosphoglycerol (n-C16:0) + H2O => Glycerophosphoglycerol + H+ + Hexadecanoate (n-C16:0)  (cytosol)
   Genes: pldB [b3825]

151. Lysophospholipase L2 (2-acylglycerophosphoglycerol, n-C16:1)
   2-Acyl-sn-glycero-3-phosphoglycerol (n-C16:1) + H2O => Glycerophosphoglycerol + H+ + Hexadecenoate (n-C16:1)  (cytosol)
   Genes: pldB [b3825]

152. Lysophospholipase L2 (2-acylglycerophosphoglycerol, n-C18:0)
   2-Acyl-sn-glycero-3-phosphoglycerol (n-C18:0) + H2O => Glycerophosphoglycerol + H+ + Octadecanoate (n-C18:0)  (cytosol)
   Genes: pldB [b3825]

153. Lysophospholipase L2 (2-acylglycerophosphoglycerol, n-C18:1)
   2-Acyl-sn-glycero-3-phosphoglycerol (n-C18:1) + H2O => Glycerophosphoglycerol + H+ + Octadecenoate (n-C18:1)  (cytosol)
   Genes: pldB [b3825]

154. Phosphatidylglycerol phosphate phosphatase (periplasm, n-C14:0), EC 3.1.3.27
   H2O + Phosphatidylglycerophosphate (didodecanoyl, n-C12:0) => Phosphatidylglycerol (didodecanoyl, n-C12:0) + Phosphate  (periplasm)
   Genes: pgpA [b0418] or pgpB [b1278]

155. Cardiolipin synthase (periplasmic, n-C12:0)
   2 Phosphatidylglycerol (didodecanoyl, n-C12:0) <=> Cardiolipin (tetradodecanoyl, n-C12:0) + Glycerol  (periplasm)
   Genes: clsB [b0789] or clsA [b1249]

156. Cardiolipin hydrolase (periplasm, n-C12:0)
   Cardiolipin (tetradodecanoyl, n-C12:0) + H2O => H+ + 1,2-didodecanoyl-sn-glycerol 3-phosphate + Phosphatidylglycerol (didodecanoyl, n-C12:0)  (periplasm)

157. Phosphatidate phosphatase (periplasmic, n-C12:0)
   H2O + 1,2-didodecanoyl-sn-glycerol 3-phosphate => 1,2-Diacyl-sn-glycerol (didodecanoyl, n-C12:0) + Phosphate  (periplasm)
   Genes: pgpB [b1278]

158. Phospholipase A1 (phosphatidate, n-C12:0) (periplasm), EC 3.1.1.32
   H2O + 1,2-didodecanoyl-sn-glycerol 3-phosphate => 2-dodecanoyl-sn-glycerol 3-phosphate + Dodecanoate (n-C12:0)  (periplasm)
   Genes: pldA [b3821]

159. Phospholipase A2 (phosphatidate, n-C12:0) (periplasm), EC 3.1.1.4
   H2O + 1,2-didodecanoyl-sn-glycerol 3-phosphate => 1-dodecanoyl-sn-glycerol 3-phosphate + Dodecanoate (n-C12:0) + H+  (periplasm)
   Genes: pldA [b3821]

160. Lysophospholipase L1 (2-acylglycerophosphotidate, n-C12:0) (periplasm), EC 3.1.1.5
   1-dodecanoyl-sn-glycerol 3-phosphate + H2O => Dodecanoate (n-C12:0) + Glycerol 3-phosphate + H+  (periplasm)
   Genes: tesA [b0494]

161. Phospholipase A1 (phosphatidylglycerol, n-C12:0) (periplasm)
   H2O + Phosphatidylglycerol (didodecanoyl, n-C12:0) => 2-Acyl-sn-glycero-3-phosphoglycerol (n-C12:0) + Dodecanoate (n-C12:0) + H+  (periplasm)
   Genes: pldA [b3821]

162. Phospholipase A2 (phosphatidylglycerol, n-C12:0) (periplasm)
   H2O + Phosphatidylglycerol (didodecanoyl, n-C12:0) => 1-Acyl-sn-glycero-3-phosphoglycerol (n-C12:0) + Dodecanoate (n-C12:0) + H+  (periplasm)
   Genes: pldA [b3821]

163. Lysophospholipase L1 (2-acylglycerophosphoglycerol, n-C12:0) (periplasm)
   1-Acyl-sn-glycero-3-phosphoglycerol (n-C12:0) + H2O => Dodecanoate (n-C12:0) + Glycerophosphoglycerol + H+  (periplasm)
   Genes: tesA [b0494]

164. Glycerophosphodiester phosphodiesterase (Glycerophosphoglycerol), EC 3.1.4.46
   Glycerophosphoglycerol + H2O => Glycerol + Glycerol 3-phosphate + H+  (periplasm)
   Genes: glpQ [b2239]

165. Cardiolipin synthase (periplasmic, n-C14:0)
   2 Phosphatidylglycerol (ditetradecanoyl, n-C14:0) <=> Cardiolipin (tetratetradecanoyl, n-C14:0) + Glycerol  (periplasm)
   Genes: clsA [b1249] or clsB [b0789]

166. Cardiolipin hydrolase (periplasm, n-C14:0)
   Cardiolipin (tetratetradecanoyl, n-C14:0) + H2O => H+ + 1,2-ditetradecanoyl-sn-glycerol 3-phosphate + Phosphatidylglycerol (ditetradecanoyl, n-C14:0)  (periplasm)

167. Phosphatidate phosphatase (periplasmic, n-C14:0)
   H2O + 1,2-ditetradecanoyl-sn-glycerol 3-phosphate => 1,2-Diacyl-sn-glycerol (ditetradecanoyl, n-C14:0) + Phosphate  (periplasm)
   Genes: pgpB [b1278]

168. Phospholipase A1 (phosphatidate, n-C14:0) (periplasm), EC 3.1.1.32
   H2O + 1,2-ditetradecanoyl-sn-glycerol 3-phosphate => 2-tetradecanoyl-sn-glycerol 3-phosphate + Tetradecanoate (n-C14:0)  (periplasm)
   Genes: pldA [b3821]

169. Phospholipase A2 (phosphatidate, n-C14:0) (periplasm), EC 3.1.1.4
   H2O + 1,2-ditetradecanoyl-sn-glycerol 3-phosphate => 1-tetradecanoyl-sn-glycerol 3-phosphate + H+ + Tetradecanoate (n-C14:0)  (periplasm)
   Genes: pldA [b3821]

170. Lysophospholipase L1 (2-acylglycerophosphotidate, n-C14:0) (periplasm), EC 3.1.1.5
   1-tetradecanoyl-sn-glycerol 3-phosphate + H2O => Glycerol 3-phosphate + H+ + Tetradecanoate (n-C14:0)  (periplasm)
   Genes: tesA [b0494]

171. Phospholipase A1 (phosphatidylglycerol, n-C14:0) (periplasm)
   H2O + Phosphatidylglycerol (ditetradecanoyl, n-C14:0) => 2-Acyl-sn-glycero-3-phosphoglycerol (n-C14:0) + H+ + Tetradecanoate (n-C14:0)  (periplasm)
   Genes: pldA [b3821]

172. Phospholipase A2 (phosphatidylglycerol, n-C14:0) (periplasm)
   H2O + Phosphatidylglycerol (ditetradecanoyl, n-C14:0) => 1-Acyl-sn-glycero-3-phosphoglycerol (n-C14:0) + H+ + Tetradecanoate (n-C14:0)  (periplasm)
   Genes: pldA [b3821]

173. Lysophospholipase L1 (2-acylglycerophosphoglycerol, n-C14:0) (periplasm)
   1-Acyl-sn-glycero-3-phosphoglycerol (n-C14:0) + H2O => Glycerophosphoglycerol + H+ + Tetradecanoate (n-C14:0)  (periplasm)
   Genes: tesA [b0494]

174. Cardiolipin synthase (periplasmic, n-C14:1)
   2 Phosphatidylglycerol (ditetradec-7-enoyl, n-C14:1) <=> Cardiolipin (tetratetradec-7-enoyl, n-C14:1) + Glycerol  (periplasm)
   Genes: clsB [b0789] or clsA [b1249]

175. Cardiolipin hydrolase (periplasm, n-C14:1)
   Cardiolipin (tetratetradec-7-enoyl, n-C14:1) + H2O => H+ + 1,2-ditetradec-7-enoyl-sn-glycerol 3-phosphate + Phosphatidylglycerol (ditetradec-7-enoyl, n-C14:1)  (periplasm)

176. Phosphatidate phosphatase (periplasmic, n-C14:1)
   H2O + 1,2-ditetradec-7-enoyl-sn-glycerol 3-phosphate => 1,2-Diacyl-sn-glycerol (ditetradec-7-enoyl, n-C14:1) + Phosphate  (periplasm)
   Genes: pgpB [b1278]

177. Phospholipase A1 (phosphatidate, n-C14:1) (periplasm), EC 3.1.1.32
   H2O + 1,2-ditetradec-7-enoyl-sn-glycerol 3-phosphate => 2-tetradec-7-enoyl-sn-glycerol 3-phosphate + Tetradecenoate (n-C14:1)  (periplasm)
   Genes: pldA [b3821]

178. Phospholipase A2 (phosphatidate, n-C14:1) (periplasm), EC 3.1.1.4
   H2O + 1,2-ditetradec-7-enoyl-sn-glycerol 3-phosphate => 1-tetradec-7-enoyl-sn-glycerol 3-phosphate + H+ + Tetradecenoate (n-C14:1)  (periplasm)
   Genes: pldA [b3821]

179. Lysophospholipase L1 (2-acylglycerophosphotidate, n-C14:1) (periplasm), EC 3.1.1.5
   1-tetradec-7-enoyl-sn-glycerol 3-phosphate + H2O => Glycerol 3-phosphate + H+ + Tetradecenoate (n-C14:1)  (periplasm)
   Genes: tesA [b0494]

180. Phospholipase A1 (phosphatidylglycerol, n-C14:1) (periplasm)
   H2O + Phosphatidylglycerol (ditetradec-7-enoyl, n-C14:1) => 2-Acyl-sn-glycero-3-phosphoglycerol (n-C14:1) + H+ + Tetradecenoate (n-C14:1)  (periplasm)
   Genes: pldA [b3821]

181. Phospholipase A2 (phosphatidylglycerol, n-C14:1) (periplasm)
   H2O + Phosphatidylglycerol (ditetradec-7-enoyl, n-C14:1) => 1-Acyl-sn-glycero-3-phosphoglycerol (n-C14:1) + H+ + Tetradecenoate (n-C14:1)  (periplasm)
   Genes: pldA [b3821]

182. Lysophospholipase L1 (2-acylglycerophosphoglycerol, n-C14:1) (periplasm)
   1-Acyl-sn-glycero-3-phosphoglycerol (n-C14:1) + H2O => Glycerophosphoglycerol + H+ + Tetradecenoate (n-C14:1)  (periplasm)
   Genes: tesA [b0494]

183. Cardiolipin synthase (periplasmic, n-C16:0)
   2 Phosphatidylglycerol (dihexadecanoyl, n-C16:0) <=> Cardiolipin (tetrahexadecanoyl, n-C16:0) + Glycerol  (periplasm)
   Genes: clsB [b0789] or clsA [b1249]

184. Cardiolipin hydrolase (periplasm, n-C16:0)
   Cardiolipin (tetrahexadecanoyl, n-C16:0) + H2O => H+ + 1,2-dihexadecanoyl-sn-glycerol 3-phosphate + Phosphatidylglycerol (dihexadecanoyl, n-C16:0)  (periplasm)

185. Phosphatidate phosphatase (periplasmic, n-C16:0), EC 3.1.3.4
   H2O + 1,2-dihexadecanoyl-sn-glycerol 3-phosphate => 1,2-Diacyl-sn-glycerol (dihexadecanoyl, n-C16:0) + Phosphate  (periplasm)
   Genes: pgpB [b1278]

186. Phospholipase A1 (phosphatidate, n-C16:0) (periplasm), EC 3.1.1.32
   H2O + 1,2-dihexadecanoyl-sn-glycerol 3-phosphate => 2-hexadecanoyl-sn-glycerol 3-phosphate + Hexadecanoate (n-C16:0)  (periplasm)
   Genes: pldA [b3821]

187. Phospholipase A2 (phosphatidate, n-C16:0) (periplasm), EC 3.1.1.4
   H2O + 1,2-dihexadecanoyl-sn-glycerol 3-phosphate => 1-hexadecanoyl-sn-glycerol 3-phosphate + H+ + Hexadecanoate (n-C16:0)  (periplasm)
   Genes: pldA [b3821]

188. Lysophospholipase L1 (2-acylglycerophosphotidate, n-C16:0) (periplasm), EC 3.1.1.5
   1-hexadecanoyl-sn-glycerol 3-phosphate + H2O => Glycerol 3-phosphate + H+ + Hexadecanoate (n-C16:0)  (periplasm)
   Genes: tesA [b0494]

189. Phospholipase A1 (phosphatidylglycerol, n-C16:0) (periplasm)
   H2O + Phosphatidylglycerol (dihexadecanoyl, n-C16:0) => 2-Acyl-sn-glycero-3-phosphoglycerol (n-C16:0) + H+ + Hexadecanoate (n-C16:0)  (periplasm)
   Genes: pldA [b3821]

190. Phospholipase A2 (phosphatidylglycerol, n-C16:0) (periplasm)
   H2O + Phosphatidylglycerol (dihexadecanoyl, n-C16:0) => 1-Acyl-sn-glycero-3-phosphoglycerol (n-C16:0) + H+ + Hexadecanoate (n-C16:0)  (periplasm)
   Genes: pldA [b3821]

191. Lysophospholipase L1 (2-acylglycerophosphoglycerol, n-C16:0) (periplasm)
   1-Acyl-sn-glycero-3-phosphoglycerol (n-C16:0) + H2O => Glycerophosphoglycerol + H+ + Hexadecanoate (n-C16:0)  (periplasm)
   Genes: tesA [b0494]

192. Cardiolipin synthase (periplasmic, n-C16:1)
   2 Phosphatidylglycerol (dihexadec-9-enoyl, n-C16:1) <=> Cardiolipin (tetrahexadec-9-enoyl, n-C16:1) + Glycerol  (periplasm)
   Genes: clsA [b1249] or clsB [b0789]

193. Cardiolipin hydrolase (periplasm, n-C16:1)
   Cardiolipin (tetrahexadec-9-enoyl, n-C16:1) + H2O => H+ + 1,2-dihexadec-9-enoyl-sn-glycerol 3-phosphate + Phosphatidylglycerol (dihexadec-9-enoyl, n-C16:1)  (periplasm)

194. Phosphatidate phosphatase (periplasmic, n-C16:1)
   H2O + 1,2-dihexadec-9-enoyl-sn-glycerol 3-phosphate => 1,2-Diacyl-sn-glycerol (dihexadec-9-enoyl, n-C16:1) + Phosphate  (periplasm)
   Genes: pgpB [b1278]

195. Phospholipase A1 (phosphatidate, n-C16:1) (periplasm)
   H2O + 1,2-dihexadec-9-enoyl-sn-glycerol 3-phosphate => 2-hexadec-9-enoyl-sn-glycerol 3-phosphate + Hexadecenoate (n-C16:1)  (periplasm)
   Genes: pldA [b3821]

196. Phospholipase A2 (phosphatidate, n-C16:1) (periplasm)
   H2O + 1,2-dihexadec-9-enoyl-sn-glycerol 3-phosphate => 1-hexadec-9-enoyl-sn-glycerol 3-phosphate + H+ + Hexadecenoate (n-C16:1)  (periplasm)
   Genes: pldA [b3821]

197. Lysophospholipase L1 (2-acylglycerophosphotidate, n-C16:1) (periplasm)
   1-hexadec-9-enoyl-sn-glycerol 3-phosphate + H2O => Glycerol 3-phosphate + H+ + Hexadecenoate (n-C16:1)  (periplasm)
   Genes: tesA [b0494]

198. Phospholipase A1 (phosphatidylglycerol, n-C16:1) (periplasm)
   H2O + Phosphatidylglycerol (dihexadec-9-enoyl, n-C16:1) => 2-Acyl-sn-glycero-3-phosphoglycerol (n-C16:1) + H+ + Hexadecenoate (n-C16:1)  (periplasm)
   Genes: pldA [b3821]

199. Phospholipase A2 (phosphatidylglycerol, n-C16:1) (periplasm)
   H2O + Phosphatidylglycerol (dihexadec-9-enoyl, n-C16:1) => 1-Acyl-sn-glycero-3-phosphoglycerol (n-C16:1) + H+ + Hexadecenoate (n-C16:1)  (periplasm)
   Genes: pldA [b3821]

200. Lysophospholipase L1 (2-acylglycerophosphoglycerol, n-C16:1) (periplasm)
   1-Acyl-sn-glycero-3-phosphoglycerol (n-C16:1) + H2O => Glycerophosphoglycerol + H+ + Hexadecenoate (n-C16:1)  (periplasm)
   Genes: tesA [b0494]

201. Cardiolipin synthase (periplasmic, n-C18:0)
   2 Phosphatidylglycerol (dioctadecanoyl, n-C18:0) <=> Cardiolipin (tetraoctadecanoyl, n-C18:0) + Glycerol  (periplasm)
   Genes: clsB [b0789] or clsA [b1249]

202. Cardiolipin hydrolase (periplasm, n-C18:0)
   Cardiolipin (tetraoctadecanoyl, n-C18:0) + H2O => H+ + 1,2-dioctadecanoyl-sn-glycerol 3-phosphate + Phosphatidylglycerol (dioctadecanoyl, n-C18:0)  (periplasm)

203. Phosphatidate phosphatase (periplasmic, n-C18:0)
   H2O + 1,2-dioctadecanoyl-sn-glycerol 3-phosphate => 1,2-Diacyl-sn-glycerol (dioctadecanoyl, n-C18:0) + Phosphate  (periplasm)
   Genes: pgpB [b1278]

204. Phospholipase A1 (phosphatidate, n-C18:0) (periplasm), EC 3.1.1.32
   H2O + 1,2-dioctadecanoyl-sn-glycerol 3-phosphate => 2-octadecanoyl-sn-glycerol 3-phosphate + Octadecanoate (n-C18:0)  (periplasm)
   Genes: pldA [b3821]

205. Phospholipase A2 (phosphatidate, n-C18:0) (periplasm), EC 3.1.1.4
   H2O + 1,2-dioctadecanoyl-sn-glycerol 3-phosphate => 1-octadecanoyl-sn-glycerol 3-phosphate + H+ + Octadecanoate (n-C18:0)  (periplasm)
   Genes: pldA [b3821]

206. Lysophospholipase L1 (2-acylglycerophosphotidate, n-C18:0) (periplasm), EC 3.1.1.5
   1-octadecanoyl-sn-glycerol 3-phosphate + H2O => Glycerol 3-phosphate + H+ + Octadecanoate (n-C18:0)  (periplasm)
   Genes: tesA [b0494]

207. Phospholipase A1 (phosphatidylglycerol, n-C18:0) (periplasm)
   H2O + Phosphatidylglycerol (dioctadecanoyl, n-C18:0) => 2-Acyl-sn-glycero-3-phosphoglycerol (n-C18:0) + H+ + Octadecanoate (n-C18:0)  (periplasm)
   Genes: pldA [b3821]

208. Phospholipase A2 (phosphatidylglycerol, n-C18:0) (periplasm)
   H2O + Phosphatidylglycerol (dioctadecanoyl, n-C18:0) => 1-Acyl-sn-glycero-3-phosphoglycerol (n-C18:0) + H+ + Octadecanoate (n-C18:0)  (periplasm)
   Genes: pldA [b3821]

209. Lysophospholipase L1 (2-acylglycerophosphoglycerol, n-C18:0) (periplasm)
   1-Acyl-sn-glycero-3-phosphoglycerol (n-C18:0) + H2O => Glycerophosphoglycerol + H+ + Octadecanoate (n-C18:0)  (periplasm)
   Genes: tesA [b0494]

210. Cardiolipin synthase (periplasmic, n-C18:1)
   2 Phosphatidylglycerol (dioctadec-11-enoyl, n-C18:1) <=> Cardiolipin (tetraoctadec-11-enoyl, n-C18:1) + Glycerol  (periplasm)
   Genes: clsB [b0789] or clsA [b1249]

211. Cardiolipin hydrolase (periplasm, n-C18:1)
   Cardiolipin (tetraoctadec-11-enoyl, n-C18:1) + H2O => H+ + 1,2-dioctadec-11-enoyl-sn-glycerol 3-phosphate + Phosphatidylglycerol (dioctadec-11-enoyl, n-C18:1)  (periplasm)

212. Phosphatidate phosphatase (periplasmic, n-C18:1)
   H2O + 1,2-dioctadec-11-enoyl-sn-glycerol 3-phosphate => 1,2-Diacyl-sn-glycerol (dioctadec-11-enoyl, n-C18:1) + Phosphate  (periplasm)
   Genes: pgpB [b1278]

213. Phospholipase A1 (phosphatidate, n-C18:1) (periplasm)
   H2O + 1,2-dioctadec-11-enoyl-sn-glycerol 3-phosphate => 2-octadec-11-enoyl-sn-glycerol 3-phosphate + Octadecenoate (n-C18:1)  (periplasm)
   Genes: pldA [b3821]

214. Phospholipase A2 (phosphatidate, n-C18:1) (periplasm)
   H2O + 1,2-dioctadec-11-enoyl-sn-glycerol 3-phosphate => 1-octadec-11-enoyl-sn-glycerol 3-phosphate + H+ + Octadecenoate (n-C18:1)  (periplasm)
   Genes: pldA [b3821]

215. Lysophospholipase L1 (2-acylglycerophosphotidate, n-C18:1) (periplasm)
   1-octadec-11-enoyl-sn-glycerol 3-phosphate + H2O => Glycerol 3-phosphate + H+ + Octadecenoate (n-C18:1)  (periplasm)
   Genes: tesA [b0494]

216. Phospholipase A1 (phosphatidylglycerol, n-C18:1) (periplasm)
   H2O + Phosphatidylglycerol (dioctadec-11-enoyl, n-C18:1) => 2-Acyl-sn-glycero-3-phosphoglycerol (n-C18:1) + H+ + Octadecenoate (n-C18:1)  (periplasm)
   Genes: pldA [b3821]

217. Phospholipase A2 (phosphatidylglycerol, n-C18:1) (periplasm)
   H2O + Phosphatidylglycerol (dioctadec-11-enoyl, n-C18:1) => 1-Acyl-sn-glycero-3-phosphoglycerol (n-C18:1) + H+ + Octadecenoate (n-C18:1)  (periplasm)
   Genes: pldA [b3821]

218. Lysophospholipase L1 (2-acylglycerophosphoglycerol, n-C18:1) (periplasm)
   1-Acyl-sn-glycero-3-phosphoglycerol (n-C18:1) + H2O => Glycerophosphoglycerol + H+ + Octadecenoate (n-C18:1)  (periplasm)
   Genes: tesA [b0494]

219. Phosphatidylglycerol phosphate phosphatase (periplasm, n-C14:0)
   H2O + Phosphatidylglycerophosphate (ditetradecanoyl, n-C14:0) => Phosphatidylglycerol (ditetradecanoyl, n-C14:0) + Phosphate  (periplasm)
   Genes: pgpA [b0418] or pgpB [b1278]

220. Phosphatidylglycerol phosphate phosphatase (periplasm, n-C14:1)
   H2O + Phosphatidylglycerophosphate (ditetradec-7-enoyl, n-C14:1) => Phosphatidylglycerol (ditetradec-7-enoyl, n-C14:1) + Phosphate  (periplasm)
   Genes: pgpA [b0418] or pgpB [b1278]

221. Phosphatidylglycerol phosphate phosphatase (periplasm, n-C16:0), EC 3.1.3.27
   H2O + Phosphatidylglycerophosphate (dihexadecanoyl, n-C16:0) => Phosphatidylglycerol (dihexadecanoyl, n-C16:0) + Phosphate  (periplasm)
   Genes: pgpA [b0418] or pgpB [b1278]

222. Phosphatidylglycerol phosphate phosphatase (periplasm, n-C16:1), EC 3.1.3.27
   H2O + Phosphatidylglycerophosphate (dihexadec-9-enoyl, n-C16:1) => Phosphatidylglycerol (dihexadec-9-enoyl, n-C16:1) + Phosphate  (periplasm)
   Genes: pgpA [b0418] or pgpB [b1278]

223. Phosphatidylglycerol phosphate phosphatase (periplasm, n-C18:0), EC 3.1.3.27
   H2O + Phosphatidylglycerophosphate (dioctadecanoyl, n-C18:0) => Phosphatidylglycerol (dioctadecanoyl, n-C18:0) + Phosphate  (periplasm)
   Genes: pgpA [b0418] or pgpB [b1278]

224. Phosphatidylglycerol phosphate phosphatase (periplasm, n-C18:1), EC 3.1.3.27
   H2O + Phosphatidylglycerophosphate (dioctadec-11-enoyl, n-C18:1) => Phosphatidylglycerol (dioctadec-11-enoyl, n-C18:1) + Phosphate  (periplasm)
   Genes: pgpA [b0418] or pgpB [b1278]

225. Phospholipase A1 (phosphatidylethanolamine, n-C12:0) (periplasm)
   H2O + Phosphatidylethanolamine (didodecanoyl, n-C12:0) => 2-Acyl-sn-glycero-3-phosphoethanolamine (n-C12:0) + Dodecanoate (n-C12:0) + H+  (periplasm)
   Genes: pldA [b3821]

226. Phospholipase A1 (phosphatidylethanolamine, n-C14:0) (periplasm)
   H2O + Phosphatidylethanolamine (ditetradecanoyl, n-C14:0) => 2-Acyl-sn-glycero-3-phosphoethanolamine (n-C14:0) + H+ + Tetradecanoate (n-C14:0)  (periplasm)
   Genes: pldA [b3821]

227. Phospholipase A1 (phosphatidylethanolamine, n-C14:1) (periplasm)
   H2O + Phosphatidylethanolamine (ditetradec-7-enoyl, n-C14:1) => 2-Acyl-sn-glycero-3-phosphoethanolamine (n-C14:1) + H+ + Tetradecenoate (n-C14:1)  (periplasm)
   Genes: pldA [b3821]

228. Phospholipase A1 (phosphatidylethanolamine, n-C16:0) (periplasm), EC 3.1.1.32
   H2O + Phosphatidylethanolamine (dihexadecanoyl, n-C16:0) => 2-Acyl-sn-glycero-3-phosphoethanolamine (n-C16:0) + H+ + Hexadecanoate (n-C16:0)  (periplasm)
   Genes: pldA [b3821]

229. Phospholipase A1 (phosphatidylethanolamine, n-C16:1) (periplasm)
   H2O + Phosphatidylethanolamine (dihexadec-9enoyl, n-C16:1) => 2-Acyl-sn-glycero-3-phosphoethanolamine (n-C16:1) + H+ + Hexadecenoate (n-C16:1)  (periplasm)
   Genes: pldA [b3821]

230. Phospholipase A1 (phosphatidylethanolamine, n-C18:0) (periplasm), EC 3.1.1.32
   H2O + Phosphatidylethanolamine (dioctadecanoyl, n-C18:0) => 2-Acyl-sn-glycero-3-phosphoethanolamine (n-C18:0) + H+ + Octadecanoate (n-C18:0)  (periplasm)
   Genes: pldA [b3821]

231. Phospholipase A1 (phosphatidylethanolamine, n-C18:1) (periplasm)
   H2O + Phosphatidylethanolamine (dioctadec-11-enoyl, n-C18:1) => 2-Acyl-sn-glycero-3-phosphoethanolamine (n-C18:1) + H+ + Octadecenoate (n-C18:1)  (periplasm)
   Genes: pldA [b3821]

232. Phospholipase A2 (phosphatidylethanolamine, n-C12:0) (periplasm)
   H2O + Phosphatidylethanolamine (didodecanoyl, n-C12:0) => 1-Acyl-sn-glycero-3-phosphoethanolamine (n-C12:0) + Dodecanoate (n-C12:0) + H+  (periplasm)
   Genes: pldA [b3821]

233. Lysophospholipase L1 (2-acylglycerophosphoethanolamine, n-C12:0) (periplasm)
   1-Acyl-sn-glycero-3-phosphoethanolamine (n-C12:0) + H2O => Dodecanoate (n-C12:0) + Sn-Glycero-3-phosphoethanolamine + H+  (periplasm)
   Genes: tesA [b0494]

234. Glycerophosphodiester phosphodiesterase (Glycerophosphoethanolamine), EC 3.1.4.2, 3.1.4.46
   Sn-Glycero-3-phosphoethanolamine + H2O => Ethanolamine + Glycerol 3-phosphate + H+  (periplasm)
   Genes: glpQ [b2239]

235. Phospholipase A2 (phosphatidylethanolamine, n-C14:0) (periplasm)
   H2O + Phosphatidylethanolamine (ditetradecanoyl, n-C14:0) => 1-Acyl-sn-glycero-3-phosphoethanolamine (n-C14:0) + H+ + Tetradecanoate (n-C14:0)  (periplasm)
   Genes: pldA [b3821]

236. Lysophospholipase L1 (2-acylglycerophosphoethanolamine, n-C14:0) (periplasm)
   1-Acyl-sn-glycero-3-phosphoethanolamine (n-C14:0) + H2O => Sn-Glycero-3-phosphoethanolamine + H+ + Tetradecanoate (n-C14:0)  (periplasm)
   Genes: tesA [b0494]

237. Phospholipase A2 (phosphatidylethanolamine, n-C14:1) (periplasm)
   H2O + Phosphatidylethanolamine (ditetradec-7-enoyl, n-C14:1) => 1-Acyl-sn-glycero-3-phosphoethanolamine (n-C14:1) + H+ + Tetradecenoate (n-C14:1)  (periplasm)
   Genes: pldA [b3821]

238. Lysophospholipase L1 (2-acylglycerophosphoethanolamine, n-C14:1) (periplasm)
   1-Acyl-sn-glycero-3-phosphoethanolamine (n-C14:1) + H2O => Sn-Glycero-3-phosphoethanolamine + H+ + Tetradecenoate (n-C14:1)  (periplasm)
   Genes: tesA [b0494]

239. Phospholipase A2 (phosphatidylethanolamine, n-C16:0) (periplasm)
   H2O + Phosphatidylethanolamine (dihexadecanoyl, n-C16:0) => 1-Acyl-sn-glycero-3-phosphoethanolamine (n-C16:0) + H+ + Hexadecanoate (n-C16:0)  (periplasm)
   Genes: pldA [b3821]

240. Lysophospholipase L1 (2-acylglycerophosphoethanolamine, n-C16:0) (periplasm)
   1-Acyl-sn-glycero-3-phosphoethanolamine (n-C16:0) + H2O => Sn-Glycero-3-phosphoethanolamine + H+ + Hexadecanoate (n-C16:0)  (periplasm)
   Genes: tesA [b0494]

241. Phospholipase A2 (phosphatidylethanolamine, n-C16:1) (periplasm)
   H2O + Phosphatidylethanolamine (dihexadec-9enoyl, n-C16:1) => 1-Acyl-sn-glycero-3-phosphoethanolamine (n-C16:1) + H+ + Hexadecenoate (n-C16:1)  (periplasm)
   Genes: pldA [b3821]

242. Lysophospholipase L1 (2-acylglycerophosphoethanolamine, n-C16:1) (periplasm)
   1-Acyl-sn-glycero-3-phosphoethanolamine (n-C16:1) + H2O => Sn-Glycero-3-phosphoethanolamine + H+ + Hexadecenoate (n-C16:1)  (periplasm)
   Genes: tesA [b0494]

243. Phospholipase A2 (phosphatidylethanolamine, n-C18:0) (periplasm)
   H2O + Phosphatidylethanolamine (dioctadecanoyl, n-C18:0) => 1-Acyl-sn-glycero-3-phosphoethanolamine (n-C18:0) + H+ + Octadecanoate (n-C18:0)  (periplasm)
   Genes: pldA [b3821]

244. Lysophospholipase L1 (2-acylglycerophosphoethanolamine, n-C18:0) (periplasm)
   1-Acyl-sn-glycero-3-phosphoethanolamine (n-C18:0) + H2O => Sn-Glycero-3-phosphoethanolamine + H+ + Octadecanoate (n-C18:0)  (periplasm)
   Genes: tesA [b0494]

245. Phospholipase A2 (phosphatidylethanolamine, n-C18:1) (periplasm)
   H2O + Phosphatidylethanolamine (dioctadec-11-enoyl, n-C18:1) => 1-Acyl-sn-glycero-3-phosphoethanolamine (n-C18:1) + H+ + Octadecenoate (n-C18:1)  (periplasm)
   Genes: pldA [b3821]

246. Lysophospholipase L1 (2-acylglycerophosphoethanolamine, n-C18:1) (periplasm)
   1-Acyl-sn-glycero-3-phosphoethanolamine (n-C18:1) + H2O => Sn-Glycero-3-phosphoethanolamine + H+ + Octadecenoate (n-C18:1)  (periplasm)
   Genes: tesA [b0494]

Subsystem: Glycerophospholipid Metabolism